A KEGG organism pathway
Organism: Lentilactobacillus buchneri NRRL B-30929 (Prokaryotes > Bacteria > Bacilli > Lentilactobacillus)
The steps and any description are KEGG's general ones. This genome's genes are matched to them by orthology.

[Reactions]
- Propanoyl-CoA <=> Propenoyl-CoA. Electron-transferring flavoprotein + Propanoyl-CoA <=> Reduced electron-transferring flavoprotein + Propenoyl-CoA (R04432, EC 1.3.8.1). Catalysed by butyryl-CoA dehydrogenase: Lbuc_0346.
- Propanoyl phosphate <=> Propanoyl-CoA. Propanoyl-CoA + Orthophosphate <=> Propanoyl phosphate + CoA (R00921, EC 2.3.1.8). Catalysed by phosphate acetyltransferase: Lbuc_1307.
- Enzyme N6-(dihydrolipoyl)lysine => Enzyme N6-(lipoyl)lysine. Enzyme N6-(dihydrolipoyl)lysine + NAD+ <=> Enzyme N6-(lipoyl)lysine + NADH + H+ (R07618, EC 1.8.1.4). Catalysed by dihydrolipoyl dehydrogenase: Lbuc_0739.
- Propanoate <=> Propanoyl phosphate. ATP + Propanoate <=> ADP + Propanoyl phosphate (R01353, EC 2.7.2.1). Catalysed by acetate kinase: Lbuc_0952, Lbuc_2105.
- Acetyl-CoA => Malonyl-CoA. ATP + Acetyl-CoA + HCO3- <=> ADP + Orthophosphate + Malonyl-CoA (R00742, EC 6.4.1.2). Catalysed by acetyl-CoA carboxylase, biotin carboxylase subunit: Lbuc_1664; acetyl-CoA carboxylase carboxyl transferase subunit alpha: Lbuc_1662; acetyl-CoA carboxylase carboxyl transferase subunit beta: Lbuc_1663; acetyl-CoA carboxylase biotin carboxyl carrier protein: Lbuc_1666.
- 2-Hydroxybutanoic acid <=> 2-Oxobutanoate. 2-Hydroxybutanoic acid + NAD+ <=> 2-Oxobutanoate + NADH + H+ (R01000, EC 1.1.1.27). Catalysed by L-lactate dehydrogenase: Lbuc_0285, Lbuc_1571.
- Hydroxyacetone => Propane-1,2-diol. Propane-1,2-diol + NAD+ <=> Hydroxyacetone + NADH + H+ (R10717, EC 1.1.1.6). Catalysed by glycerol dehydrogenase: Lbuc_2191.
- (S)-Lactaldehyde <=> Methylglyoxal. (S)-Lactaldehyde + NAD+ <=> Methylglyoxal + NADH + H+ (R10715, EC 1.1.1.6). Catalysed by glycerol dehydrogenase: Lbuc_2191.
- Propanal => Propane-1-ol. Propane-1-ol + NAD+ <=> Propanal + NADH + H+ (R02377, EC 1.1.1.202). Catalysed by 1,3-propanediol dehydrogenase: Lbuc_0656.

[Compounds on the reference map, across all species]
Acetyl-CoA; Oxaloacetate; Succinate; Thiamin diphosphate; Malonyl-CoA; Succinyl-CoA; beta-Alanine; Propanoyl-CoA; 2-Oxobutanoate; Glycerone phosphate; Propanoate; (S)-Lactate; 3-Oxopropanoate; (S)-Lactaldehyde; Propanal; Acrylic acid; Methylglyoxal; Propane-1,2-diol; (S)-Methylmalonyl-CoA; Propynoate; Lactoyl-CoA; Propenoyl-CoA; 3-Hydroxypropanoate; (R)-Methylmalonyl-CoA; Methylmalonate; 2-Methylcitrate; beta-Alanyl-CoA; Propanoyl phosphate; (Z)-But-2-ene-1,2,3-tricarboxylate; (2S,3R)-3-Hydroxybutane-1,2,3-tricarboxylate; Hydroxyacetone; 3-Hydroxypropionyl-CoA; Propane-1-ol; Propionyladenylate; 2-Hydroxybutanoic acid; 3-Oxopropionyl-CoA; (S)-Methylmalonate semialdehyde; Enzyme N6-(lipoyl)lysine; Enzyme N6-(dihydrolipoyl)lysine; 2-(alpha-Hydroxypropyl)thiamine diphosphate; Enzyme N6-(S-propyldihydrolipoyl)lysine; 2-Methyl-trans-aconitate

The pathway described above: Propanoate metabolism - Lentilactobacillus buchneri NRRL B-30929
KEGG pathway lbh00640
Class: Metabolism > Carbohydrate metabolism

[Related pathways]
- Glycolysis / Gluconeogenesis; Citrate cycle (TCA cycle); Glycine, serine and threonine metabolism; Cysteine and methionine metabolism; Valine, leucine and isoleucine degradation; beta-Alanine metabolism; Pyruvate metabolism; C5-Branched dibasic acid metabolism; Pantothenate and CoA biosynthesis
